UO_31 (SysBioChalmers/EnzymeConstrained_humanModels): Fatty acid elongation (even-chain)
Organism: Homo sapiens
20 reactions and 12 genes.

1. Very-Long-Chain 3-Oxoacyl Coenzyme A Synthase, EC 2.3.1.199
   H+ + malonyl-CoA + palmitoyl-CoA -> 3-oxooctadecanoyl-CoA + CO2 + CoA  (cytosol)
   Genes: ELOVL5 or ELOVL1 or ELOVL7 or ELOVL6 or ELOVL2
   Evidence: PMID 16564093, 19505953, 17583696, 12032166, 11567032

2. HMR_2191, EC 1.1.1.330
   3-oxooctadecanoyl-CoA + H+ + NADPH -> 3-hydroxyoctadecanoyl-CoA + NADP+  (cytosol)
   Genes: HSD17B12
   Evidence: PMID 10479480, 12482854

3. Very-Long-Chain (3R)-3-Hydroxyacyl Coenzyme A Dehydratase, EC 4.2.1.134
   3-hydroxyoctadecanoyl-CoA -> (2E)-octadecenoyl-CoA + H2O  (cytosol)
   Genes: HACD3 or HIGD2A or HACD1 or HACD4 or HACD2
   Evidence: PMID 16564093, 4379659

4. HMR_2194, EC 1.3.1.93
   (2E)-octadecenoyl-CoA + H+ + NADPH -> NADP+ + stearoyl-CoA  (cytosol)
   Genes: TECR
   Evidence: PMID 12482854, 10479480

5. HMR_2201, EC 2.3.1.199
   H+ + malonyl-CoA + stearoyl-CoA -> 3-oxoeicosanoyl-CoA + CO2 + CoA  (cytosol)
   Genes: ELOVL5 or ELOVL1 or ELOVL7 or ELOVL6 or ELOVL2
   Evidence: PMID 10479480

6. HMR_2202, EC 1.1.1.330
   3-oxoeicosanoyl-CoA + H+ + NADPH -> 3-hydroxyeicosanoyl-CoA + NADP+  (cytosol)
   Genes: HSD17B12
   Evidence: PMID 10479480

7. HMR_2203, EC 4.2.1.134
   3-hydroxyeicosanoyl-CoA -> (2E)-eicosenoyl-CoA + H2O  (cytosol)
   Genes: HACD3 or HIGD2A or HACD1 or HACD4 or HACD2
   Evidence: PMID 10479480

8. HMR_2204, EC 1.3.1.93
   (2E)-eicosenoyl-CoA + H+ + NADPH -> eicosanoyl-CoA + NADP+  (cytosol)
   Genes: TECR
   Evidence: PMID 10479480

9. HMR_2205, EC 2.3.1.199
   eicosanoyl-CoA + H+ + malonyl-CoA -> 3-oxodocosanoyl-CoA + CO2 + CoA  (cytosol)
   Genes: ELOVL5 or ELOVL1 or ELOVL7 or ELOVL6 or ELOVL2
   Evidence: PMID 10479480, 19826053

10. HMR_2208, EC 1.1.1.330
   3-oxodocosanoyl-CoA + H+ + NADPH -> 3-hydroxydocosanoyl-CoA + NADP+  (cytosol)
   Genes: HSD17B12
   Evidence: PMID 10479480

11. HMR_2209, EC 4.2.1.134
   3-hydroxydocosanoyl-CoA -> (2E)-docosenoyl-CoA + H2O  (cytosol)
   Genes: HACD3 or HIGD2A or HACD1 or HACD4 or HACD2
   Evidence: PMID 10479480

12. Very-Long-Chain Enoyl Coenzyme A Reductase, EC 1.3.1.93
   (2E)-docosenoyl-CoA + H+ + NADPH -> docosanoyl-CoA + NADP+  (cytosol)
   Genes: TECR
   Evidence: PMID 10479480

13. Very-Long-Chain 3-Oxoacyl Coenzyme A Synthase, EC 2.3.1.199
   docosanoyl-CoA + H+ + malonyl-CoA -> 3-oxotetracosanoyl-CoA + CO2 + CoA  (cytosol)
   Genes: ELOVL5 or ELOVL1 or ELOVL7 or ELOVL6 or ELOVL2
   Evidence: PMID 10479480

14. HMR_2212, EC 1.1.1.330
   3-oxotetracosanoyl-CoA + H+ + NADPH -> 3-hydroxytetracosanoyl-CoA + NADP+  (cytosol)
   Genes: HSD17B12
   Evidence: PMID 10479480

15. HMR_2213, EC 4.2.1.134
   3-hydroxytetracosanoyl-CoA -> (2E)-tetracosenoyl-CoA + H2O  (cytosol)
   Genes: HACD3 or HIGD2A or HACD1 or HACD4 or HACD2
   Evidence: PMID 10479480

16. HMR_2214, EC 1.3.1.93
   (2E)-tetracosenoyl-CoA + H+ + NADPH -> NADP+ + tetracosanoyl-CoA  (cytosol)
   Genes: TECR
   Evidence: PMID 10479480

17. Very-Long-Chain 3-Oxoacyl Coenzyme A Synthase, EC 2.3.1.199
   H+ + malonyl-CoA + tetracosanoyl-CoA -> 3-oxohexacosanoyl-CoA + CO2 + CoA  (cytosol)
   Genes: ELOVL5 or ELOVL1 or ELOVL7 or ELOVL6 or ELOVL2
   Evidence: PMID 18728184, 16036915

18. Very-Long-Chain 3-Oxoacyl Coenzyme A Reductase, EC 1.1.1.330
   3-oxohexacosanoyl-CoA + H+ + NADPH -> 3-hydroxyhexacosanoyl-CoA + NADP+  (cytosol)
   Genes: HSD17B12

19. Very-Long-Chain (3R)-3-Hydroxyacyl Coenzyme A Dehydratase, EC 4.2.1.134
   3-hydroxyhexacosanoyl-CoA -> (2E)-hexacosenoyl-CoA + H2O  (cytosol)
   Genes: HACD3 or HIGD2A or HACD1 or HACD4 or HACD2

20. Very-Long-Chain Enoyl Coenzyme A Reductase, EC 1.3.1.93
   (2E)-hexacosenoyl-CoA + H+ + NADPH -> hexacosanoyl-CoA + NADP+  (cytosol)
   Genes: TECR